Pathway: Carbon metabolism - Shigella flexneri 2003036
KEGG pathway sfn01200
Organism: Shigella flexneri 2003036 (Prokaryotes > Bacteria > Enterobacteria > Shigella)
The steps and any description are KEGG's general ones. This genome's genes are matched to them by orthology.
Class: Pathway map

Carbon metabolism is the most basic aspect of life. This map presents an overall view of central carbon metabolism, where the number of carbons is shown for each compound denoted by a circle, excluding a cofactor (CoA, CoM, THF, or THMPT) that is replaced by an asterisk. The map contains carbon utilization pathways of glycolysis (map00010), pentose phosphate pathway (map00030), and citrate cycle (map00020), and six known carbon fixation pathways (map00710 and map00720) as well as some pathways of methane metabolism (map00680). The six carbon fixation pathways are: (1) reductive pentose phosphate cycle (Calvin cycle) in plants and cyanobacteria that perform oxygenic photosynthesis, (2) reductive citrate cycle in photosynthetic green sulfur bacteria and some chemolithoautotrophs, (3) 3-hydroxypropionate bi-cycle in photosynthetic green nonsulfur bacteria, two variants of 4-hydroxybutyrate pathways in Crenarchaeota called (4) hydroxypropionate-hydroxybutyrate cycle and (5) dicarboxylate-hydroxybutyrate cycle, and (6) reductive acetyl-CoA pathway in methanogenic bacteria.

## Glycolysis (Embden-Meyerhof pathway), glucose => pyruvate (module M00001, complete in this genome)
1) alpha-D-Glucose => alpha-D-Glucose 6-phosphate. ATP + alpha-D-Glucose <=> ADP + alpha-D-Glucose 6-phosphate (R01786, EC 2.7.1.2). Catalysed by glucokinase: SFy_3482.
2) alpha-D-Glucose 6-phosphate <=> D-Fructose 6-phosphate (R13199, EC 5.3.1.9). Catalysed by glucose-6-phosphate isomerase: SFy_6003.
3) D-Fructose 6-phosphate => D-Fructose 1,6-bisphosphate. ATP + D-Fructose 6-phosphate <=> ADP + D-Fructose 1,6-bisphosphate (R00756, EC 2.7.1.11). Catalysed by 6-phosphofructokinase 1: SFy_5710; 6-phosphofructokinase 2: SFy_2160.
4) D-Fructose 1,6-bisphosphate <=> Glycerone phosphate + D-Glyceraldehyde 3-phosphate (R01068, EC 4.1.2.13). Catalysed by fructose-bisphosphate aldolase, class II: SFy_4142; fructose-bisphosphate aldolase, class I: SFy_3048.
5) Glycerone phosphate <=> D-Glyceraldehyde 3-phosphate. D-Glyceraldehyde 3-phosphate <=> Glycerone phosphate (R01015, EC 5.3.1.1). Catalysed by triosephosphate isomerase (TIM): SFy_5716.
6) D-Glyceraldehyde 3-phosphate <=> 3-Phospho-D-glyceroyl phosphate. D-Glyceraldehyde 3-phosphate + Orthophosphate + NAD+ <=> 3-Phospho-D-glyceroyl phosphate + NADH + H+ (R01061, EC 1.2.1.12). Catalysed by glyceraldehyde 3-phosphate dehydrogenase (phosphorylating): SFy_2063, SFy_2569.
7) 3-Phospho-D-glyceroyl phosphate <=> 3-Phospho-D-glycerate. ATP + 3-Phospho-D-glycerate <=> ADP + 3-Phospho-D-glyceroyl phosphate (R01512, EC 2.7.2.3). Catalysed by phosphoglycerate kinase: SFy_4145.
8) 3-Phospho-D-glycerate <=> 2-Phospho-D-glycerate. 2-Phospho-D-glycerate <=> 3-Phospho-D-glycerate (R01518, EC 5.4.2.11, 5.4.2.12). Catalysed by 2,3-bisphosphoglycerate-dependent phosphoglycerate mutase: SFy_0725; 2,3-bisphosphoglycerate-independent phosphoglycerate mutase: SFy_5207; 2,3-bisphosphoglycerate-dependent phosphoglycerate mutase: SFy_6358.
9) 2-Phospho-D-glycerate <=> Phosphoenolpyruvate. 2-Phospho-D-glycerate <=> Phosphoenolpyruvate + H2O (R00658, EC 4.2.1.11). Catalysed by enolase 1/2/3: SFy_3978.
10) Phosphoenolpyruvate => Pyruvate. ATP + Pyruvate <=> ADP + Phosphoenolpyruvate (R00200, EC 2.7.1.40). Catalysed by pyruvate kinase: SFy_2446, SFy_2672.

## Citrate cycle (TCA cycle, Krebs cycle) (module M00009, complete in this genome)
1) Acetyl-CoA + Oxaloacetate <=> Citrate. Citrate + CoA <=> Acetyl-CoA + H2O + Oxaloacetate (R00351, EC 2.3.3.1). Catalysed by citrate synthase: SFy_0773.
2) Citrate => Isocitrate. Citrate <=> cis-Aconitate + H2O (R01325, EC 4.2.1.3). Catalysed by aconitate hydratase 2 / 2-methylisocitrate dehydratase: SFy_0150; aconitate hydratase A / 2-methylisocitrate dehydratase: SFy_1838. Then: Isocitrate <=> cis-Aconitate + H2O (R01900, EC 4.2.1.3). Catalysed by aconitate hydratase 2 / 2-methylisocitrate dehydratase: SFy_0150; aconitate hydratase A / 2-methylisocitrate dehydratase: SFy_1838. Alternatively: Citrate <=> Isocitrate (R01324, EC 4.2.1.3). Catalysed by aconitate hydratase 2 / 2-methylisocitrate dehydratase: SFy_0150; aconitate hydratase A / 2-methylisocitrate dehydratase: SFy_1838.
3) Isocitrate => 2-Oxoglutarate. Isocitrate + NADP+ <=> Oxalosuccinate + NADPH + H+ (R01899, EC 1.1.1.42). Catalysed by isocitrate dehydrogenase: SFy_1668. Then: Oxalosuccinate <=> 2-Oxoglutarate + CO2 (R00268, EC 1.1.1.42). Catalysed by isocitrate dehydrogenase: SFy_1668. Alternatively: Isocitrate + NADP+ <=> 2-Oxoglutarate + CO2 + NADPH + H+ (R00267, EC 1.1.1.42). Catalysed by isocitrate dehydrogenase: SFy_1668.
4) 2-Oxoglutarate + Enzyme N6-(lipoyl)lysine => [Dihydrolipoyllysine-residue succinyltransferase] S-succinyldihydrolipoyllysine. 2-Oxoglutarate + Thiamin diphosphate <=> 3-Carboxy-1-hydroxypropyl-ThPP + CO2 (R00621, EC 1.2.4.2). Catalysed by 2-oxoglutarate dehydrogenase E1 component: SFy_0763. Then: 3-Carboxy-1-hydroxypropyl-ThPP + Enzyme N6-(lipoyl)lysine <=> [Dihydrolipoyllysine-residue succinyltransferase] S-succinyldihydrolipoyllysine + Thiamin diphosphate (R03316, EC 1.2.4.2). Catalysed by 2-oxoglutarate dehydrogenase E1 component: SFy_0763. Alternatively: 2-Oxoglutarate + Enzyme N6-(lipoyl)lysine <=> [Dihydrolipoyllysine-residue succinyltransferase] S-succinyldihydrolipoyllysine + CO2 (R01700, EC 1.2.4.2). Catalysed by 2-oxoglutarate dehydrogenase E1 component: SFy_0763.
5) [Dihydrolipoyllysine-residue succinyltransferase] S-succinyldihydrolipoyllysine => Succinyl-CoA + Enzyme N6-(dihydrolipoyl)lysine. Succinyl-CoA + Enzyme N6-(dihydrolipoyl)lysine <=> CoA + [Dihydrolipoyllysine-residue succinyltransferase] S-succinyldihydrolipoyllysine (R02570, EC 2.3.1.61). Catalysed by 2-oxoglutarate dehydrogenase E2 component (dihydrolipoamide succinyltransferase): SFy_0760.
6) Enzyme N6-(dihydrolipoyl)lysine => Enzyme N6-(lipoyl)lysine. Enzyme N6-(dihydrolipoyl)lysine + NAD+ <=> Enzyme N6-(lipoyl)lysine + NADH + H+ (R07618, EC 1.8.1.4). Catalysed by dihydrolipoyl dehydrogenase: SFy_0144.
7) Succinyl-CoA <=> Succinate. ATP + Succinate + CoA <=> ADP + Orthophosphate + Succinyl-CoA (R00405, EC 6.2.1.5). Catalysed by succinyl-CoA synthetase alpha subunit: SFy_0756; succinyl-CoA synthetase beta subunit: SFy_0758.
8) Succinate <=> Fumarate. Quinone + Succinate <=> Hydroquinone + Fumarate (R02164, EC 1.3.5.1). Catalysed by succinate dehydrogenase flavoprotein subunit: SFy_0768; succinate dehydrogenase iron-sulfur subunit: SFy_0766; succinate dehydrogenase cytochrome b subunit: SFy_0771; succinate dehydrogenase membrane anchor subunit: SFy_0769; succinate dehydrogenase flavoprotein subunit: SFy_6186; succinate dehydrogenase iron-sulfur subunit: SFy_6185; succinate dehydrogenase subunit C: SFy_6184; succinate dehydrogenase subunit D: SFy_6183.
9) Fumarate <=> (S)-Malate. (S)-Malate <=> Fumarate + H2O (R01082, EC 4.2.1.2). Catalysed by fumarate hydratase, class I: SFy_2337, SFy_5884; fumarate hydratase, class II: SFy_2336.
10) (S)-Malate => Oxaloacetate. (S)-Malate + NAD+ <=> Oxaloacetate + NADH + H+ (R00342, EC 1.1.1.37). Catalysed by malate dehydrogenase: SFy_4674. Alternatively: (S)-Malate + Quinone <=> Oxaloacetate + Hydroquinone (R00361, EC 1.1.5.4). Catalysed by malate dehydrogenase (quinone): SFy_3256.

## Pentose phosphate pathway, oxidative phase, glucose-6P => ribulose-5P (module M00006, complete in this genome)
1) beta-D-Glucose 6-phosphate => D-Glucono-1,5-lactone 6-phosphate. beta-D-Glucose 6-phosphate + NADP+ <=> D-Glucono-1,5-lactone 6-phosphate + NADPH + H+ (R02736, EC 1.1.1.363, 1.1.1.49). Catalysed by glucose-6-phosphate 1-dehydrogenase: SFy_2669. Alternatively: beta-D-Glucose 6-phosphate + NAD+ <=> D-Glucono-1,5-lactone 6-phosphate + NADH + H+ (R10907, EC 1.1.1.363). Catalysed by glucose-6-phosphate 1-dehydrogenase: SFy_2669.
2) D-Glucono-1,5-lactone 6-phosphate => 6-Phospho-D-gluconate. D-Glucono-1,5-lactone 6-phosphate + H2O <=> 6-Phospho-D-gluconate (R02035, EC 3.1.1.31). Catalysed by 6-phosphogluconolactonase: SFy_1205.
3) 6-Phospho-D-gluconate => D-Ribulose 5-phosphate. 6-Phospho-D-gluconate + NADP+ <=> D-Ribulose 5-phosphate + CO2 + NADPH + H+ (R01528, EC 1.1.1.44). Catalysed by 6-phosphogluconate dehydrogenase: SFy_2978. Alternatively: 6-Phospho-D-gluconate + NAD+ <=> D-Ribulose 5-phosphate + CO2 + NADH + H+ (R10221, EC 1.1.1.343). Catalysed by 6-phosphogluconate dehydrogenase: SFy_2978.

## Glyoxylate cycle (module M00012, complete in this genome)
1) Acetyl-CoA + Oxaloacetate <=> Citrate. Reaction R00351 (SFy_0773), as in step 1 of module M00009.
2) Citrate => cis-Aconitate. Reaction R01325 (SFy_0150, SFy_1838), as in step 2 of module M00009.
3) cis-Aconitate => Isocitrate. Reaction R01900 (SFy_0150, SFy_1838), as in step 2 of module M00009.
4) Isocitrate => Glyoxylate. Isocitrate <=> Succinate + Glyoxylate (R00479, EC 4.1.3.1). Catalysed by isocitrate/methylisocitrate lyase: SFy_5852.
5) Acetyl-CoA + Glyoxylate <=> (S)-Malate. (S)-Malate + CoA <=> Acetyl-CoA + H2O + Glyoxylate (R00472, EC 2.3.3.9). Catalysed by malate synthase: SFy_4300, SFy_5851.
6) (S)-Malate <=> Oxaloacetate. Reaction R00342 (SFy_4674), as in step 10 of module M00009.

## Entner-Doudoroff pathway, glucose-6P => glyceraldehyde-3P + pyruvate (module M00008, complete in this genome)
1) beta-D-Glucose 6-phosphate => D-Glucono-1,5-lactone 6-phosphate. Reaction R02736 (SFy_2669), as in step 1 of module M00006.
2) D-Glucono-1,5-lactone 6-phosphate => 6-Phospho-D-gluconate. Reaction R02035 (SFy_1205), as in step 2 of module M00006.
3) 6-Phospho-D-gluconate => 2-Dehydro-3-deoxy-6-phospho-D-gluconate. 6-Phospho-D-gluconate <=> 2-Dehydro-3-deoxy-6-phospho-D-gluconate + H2O (R02036, EC 4.2.1.12). Catalysed by phosphogluconate dehydratase: SFy_2668.
4) 2-Dehydro-3-deoxy-6-phospho-D-gluconate <=> D-Glyceraldehyde 3-phosphate + Pyruvate (R05605, EC 4.1.2.14). Catalysed by 2-dehydro-3-deoxyphosphogluconate aldolase / (4S)-4-hydroxy-2-oxoglutarate aldolase: SFy_2667.

## Glycine cleavage system (module M00621, complete in this genome)
1) Glycine + Lipoylprotein <=> [Protein]-S8-aminomethyldihydrolipoyllysine + CO2 (R03425, EC 1.4.4.2). Catalysed by glycine cleavage system P protein (glycine dehydrogenase): SFy_4113.
2) [Protein]-S8-aminomethyldihydrolipoyllysine + Tetrahydrofolate <=> Dihydrolipoylprotein + 5,10-Methylenetetrahydrofolate + Ammonia (R04125, EC 2.1.2.10). Catalysed by glycine cleavage system T protein (aminomethyltransferase): SFy_4117.
3) Dihydrolipoylprotein => Lipoylprotein. Dihydrolipoylprotein + NAD+ <=> Lipoylprotein + NADH + H+ (R03815, EC 1.8.1.4). Catalysed by dihydrolipoyl dehydrogenase: SFy_0144.
4) From the substrate of step 2: Glycine + Tetrahydrofolate => Ammonia + 5,10-Methylenetetrahydrofolate. Glycine + Tetrahydrofolate + NAD+ <=> 5,10-Methylenetetrahydrofolate + Ammonia + CO2 + NADH + H+ (R01221, EC 1.4.1.27). Catalysed by glycine cleavage system P protein (glycine dehydrogenase): SFy_4113; dihydrolipoyl dehydrogenase: SFy_0144; glycine cleavage system T protein (aminomethyltransferase): SFy_4117; glycine cleavage system H protein: SFy_4114.

## Serine biosynthesis, glycerate-3P => serine (module M00020, complete in this genome)
1) 3-Phospho-D-glycerate => 3-Phosphonooxypyruvate. 3-Phospho-D-glycerate + NAD+ <=> 3-Phosphonooxypyruvate + NADH + H+ (R01513, EC 1.1.1.95). Catalysed by D-3-phosphoglycerate dehydrogenase / 2-oxoglutarate reductase: SFy_4126.
2) 3-Phosphonooxypyruvate => O-Phospho-L-serine. O-Phospho-L-serine + 2-Oxoglutarate <=> 3-Phosphonooxypyruvate + L-Glutamate (R04173, EC 2.6.1.52). Catalysed by phosphoserine aminotransferase: SFy_1230.
3) O-Phospho-L-serine => L-Serine. O-Phospho-L-serine + H2O <=> L-Serine + Orthophosphate (R00582, EC 3.1.3.3). Catalysed by phosphoserine phosphatase: SFy_6348.

## Pyruvate oxidation, pyruvate => acetyl-CoA (module M00307, complete in this genome)
1) Pyruvate + Thiamin diphosphate => 2-(alpha-Hydroxyethyl)thiamine diphosphate. Pyruvate + Thiamin diphosphate <=> 2-(alpha-Hydroxyethyl)thiamine diphosphate + CO2 (R00014, EC 1.2.4.1). Catalysed by pyruvate dehydrogenase E1 component: SFy_0140.
2) 2-(alpha-Hydroxyethyl)thiamine diphosphate + Enzyme N6-(lipoyl)lysine <=> [Dihydrolipoyllysine-residue acetyltransferase] S-acetyldihydrolipoyllysine + Thiamin diphosphate (R03270, EC 1.2.4.1). Catalysed by pyruvate dehydrogenase E1 component: SFy_0140.
3) [Dihydrolipoyllysine-residue acetyltransferase] S-acetyldihydrolipoyllysine => Acetyl-CoA + Enzyme N6-(dihydrolipoyl)lysine. Acetyl-CoA + Enzyme N6-(dihydrolipoyl)lysine <=> CoA + [Dihydrolipoyllysine-residue acetyltransferase] S-acetyldihydrolipoyllysine (R02569, EC 2.3.1.12). Catalysed by pyruvate dehydrogenase E2 component (dihydrolipoyllysine-residue acetyltransferase): SFy_0142.
  Alternative to steps 1-3: Pyruvate => Acetyl-CoA. Pyruvate + CoA + NAD+ <=> Acetyl-CoA + CO2 + NADH + H+ (R00209, EC 1.2.1.104). Catalysed by pyruvate dehydrogenase E1 component: SFy_0140; dihydrolipoyl dehydrogenase: SFy_0144; pyruvate dehydrogenase E2 component (dihydrolipoyllysine-residue acetyltransferase): SFy_0142. Alternatively: 2 Reduced ferredoxin + Acetyl-CoA + CO2 + 2 H+ <=> 2 Oxidized ferredoxin + Pyruvate + CoA (R01196, EC 1.2.7.1). Catalysed by pyruvate-ferredoxin/flavodoxin oxidoreductase: SFy_2608. Alternatively: Pyruvate + CoA + Oxidized flavodoxin <=> Acetyl-CoA + CO2 + Reduced flavodoxin (R10866, EC 1.2.8.1). Catalysed by pyruvate-ferredoxin/flavodoxin oxidoreductase: SFy_2608.
4) Enzyme N6-(dihydrolipoyl)lysine => Enzyme N6-(lipoyl)lysine. Reaction R07618 (SFy_0144), as in step 6 of module M00009.

## Cysteine biosynthesis, serine => cysteine (module M00021, complete in this genome)
1) L-Serine => O-Acetyl-L-serine. L-Serine + Acetyl-CoA <=> O-Acetyl-L-serine + CoA (R00586, EC 2.3.1.30). Catalysed by serine O-acetyltransferase: SFy_5199.
2) O-Acetyl-L-serine + Hydrogen sulfide => L-Cysteine. O-Acetyl-L-serine + Hydrogen sulfide <=> L-Cysteine + Acetate (R00897, EC 2.5.1.47). Catalysed by cysteine synthase: SFy_3507.

## Phosphate acetyltransferase-acetate kinase pathway, acetyl-CoA => acetate (module M00579, complete in this genome)
1) Acetyl-CoA <=> Acetyl phosphate. Acetyl-CoA + Orthophosphate <=> CoA + Acetyl phosphate (R00230, EC 2.3.1.8). Catalysed by phosphate acetyltransferase: SFy_3375.
2) Acetyl phosphate <=> Acetate. ATP + Acetate <=> ADP + Acetyl phosphate (R00315, EC 2.7.2.1). Catalysed by acetate kinase: SFy_3372.

## Reductive citrate cycle (Arnon-Buchanan cycle) (module M00173, partly present)
1) Acetyl-CoA <=> Pyruvate. Reaction R01196 (SFy_2608), as in the alternative to steps 1-3 of module M00307. Alternatively: Reaction R10866 (SFy_2608), as in the alternative to steps 1-3 of module M00307.
2) Pyruvate => Phosphoenolpyruvate. ATP + Pyruvate + H2O <=> AMP + Phosphoenolpyruvate + Orthophosphate (R00199, EC 2.7.9.2). Catalysed by pyruvate, water dikinase: SFy_2188.
3) Phosphoenolpyruvate => Oxaloacetate. Orthophosphate + Oxaloacetate <=> H2O + Phosphoenolpyruvate + CO2 (R00345, EC 4.1.1.31). Catalysed by phosphoenolpyruvate carboxylase: SFy_5769.
4) Oxaloacetate <=> (S)-Malate. Reaction R00342 (SFy_4674), as in step 10 of module M00009.
5) (S)-Malate <=> Fumarate. Reaction R01082 (SFy_2337, SFy_5884, SFy_2336), as in step 9 of module M00009.
6) Fumarate <=> Succinate. Reaction R02164 (SFy_0768, SFy_0766, SFy_0771, SFy_0769, SFy_6186, SFy_6185, SFy_6184, SFy_6183), as in step 8 of module M00009.
7) Succinate <=> Succinyl-CoA. Reaction R00405 (SFy_0756, SFy_0758), as in step 7 of module M00009.
8) Succinyl-CoA <=> 2-Oxoglutarate. Reaction R01197. No gene is listed for this step.
9) 2-Oxoglutarate <=> Isocitrate. Reaction R00267 (SFy_1668), as in step 3 of module M00009.
10) Isocitrate => cis-Aconitate. Reaction R01900 (SFy_0150, SFy_1838), as in step 2 of module M00009.
11) cis-Aconitate => Citrate. Reaction R01325 (SFy_0150, SFy_1838), as in step 2 of module M00009.
12) Citrate => (3S)-Citryl-CoA. Reaction R01322. No gene is listed for this step.
13) (3S)-Citryl-CoA => Oxaloacetate + Acetyl-CoA. Reaction R00354. No gene is listed for this step.

## Pentose phosphate pathway (Pentose phosphate cycle) (module M00004, partly present)
1) beta-D-Glucose 6-phosphate => D-Glucono-1,5-lactone 6-phosphate. Reaction R02736 (SFy_2669), as in step 1 of module M00006. Alternatively: Reaction R10907 (SFy_2669), as in step 1 of module M00006.
2) D-Glucono-1,5-lactone 6-phosphate => 6-Phospho-D-gluconate. Reaction R02035 (SFy_1205), as in step 2 of module M00006.
3) 6-Phospho-D-gluconate => D-Ribulose 5-phosphate. Reaction R01528 (SFy_2978), as in step 3 of module M00006. Alternatively: Reaction R10221 (SFy_2978), as in step 3 of module M00006.
4) D-Ribulose 5-phosphate <=> D-Xylulose 5-phosphate (R01529, EC 5.1.3.1). Catalysed by ribulose-phosphate 3-epimerase: SFy_4837.
5) From the product of step 3: D-Ribulose 5-phosphate <=> D-Ribose 5-phosphate. D-Ribose 5-phosphate <=> D-Ribulose 5-phosphate (R01056, EC 5.3.1.6). Catalysed by ribose 5-phosphate isomerase A: SFy_4129.
6) D-Ribose 5-phosphate + D-Xylulose 5-phosphate <=> Sedoheptulose 7-phosphate + D-Glyceraldehyde 3-phosphate. Reaction R01641. No gene is listed for this step.
7) Sedoheptulose 7-phosphate + D-Glyceraldehyde 3-phosphate <=> D-Erythrose 4-phosphate + D-Fructose 6-phosphate. Reaction R08575. No gene is listed for this step.
8) D-Erythrose 4-phosphate + D-Xylulose 5-phosphate <=> D-Fructose 6-phosphate + D-Glyceraldehyde 3-phosphate. Reaction R01067. No gene is listed for this step.
9) D-Fructose 6-phosphate <=> alpha-D-Glucose 6-phosphate. Reaction R13199 (SFy_6003), as in step 2 of module M00001.
10) alpha-D-Glucose 6-phosphate <=> beta-D-Glucose 6-phosphate (R02739, EC 5.3.1.9). Catalysed by glucose-6-phosphate isomerase: SFy_6003.

## Reductive pentose phosphate cycle (Calvin cycle) (module M00165, partly present)
1) CO2 + D-Ribulose 1,5-bisphosphate => 3-Phospho-D-glycerate. Reaction R00024. No gene is listed for this step.
2) 3-Phospho-D-glycerate <=> 3-Phospho-D-glyceroyl phosphate. Reaction R01512 (SFy_4145), as in step 7 of module M00001.
3) 3-Phospho-D-glyceroyl phosphate <=> D-Glyceraldehyde 3-phosphate. Reaction R01061 (SFy_2063, SFy_2569), as in step 6 of module M00001.
4) D-Glyceraldehyde 3-phosphate <=> Glycerone phosphate. Reaction R01015 (SFy_5716), as in step 5 of module M00001.
5) D-Glyceraldehyde 3-phosphate + Glycerone phosphate <=> D-Fructose 1,6-bisphosphate. Reaction R01068 (SFy_4142, SFy_3048), as in step 4 of module M00001.
6) D-Fructose 1,6-bisphosphate => D-Fructose 6-phosphate. D-Fructose 1,6-bisphosphate + H2O <=> D-Fructose 6-phosphate + Orthophosphate (R00762, EC 3.1.3.11). Catalysed by fructose-1,6-bisphosphatase II: SFy_4156, SFy_5723; fructose-1,6-bisphosphatase I: SFy_6113.
7) D-Fructose 6-phosphate + D-Glyceraldehyde 3-phosphate <=> D-Erythrose 4-phosphate + D-Xylulose 5-phosphate. Reaction R01067. No gene is listed for this step.
8) D-Erythrose 4-phosphate + Glycerone phosphate => Sedoheptulose 1,7-bisphosphate. Sedoheptulose 1,7-bisphosphate <=> Glycerone phosphate + D-Erythrose 4-phosphate (R01829, EC 4.1.2.13). Catalysed by fructose-bisphosphate aldolase, class II: SFy_4142; fructose-bisphosphate aldolase, class I: SFy_3048.
9) From the product of step 7: D-Erythrose 4-phosphate + D-Fructose 6-phosphate <=> Sedoheptulose 7-phosphate + D-Glyceraldehyde 3-phosphate. Reaction R08575. No gene is listed for this step.
10) From the product of step 8: Sedoheptulose 1,7-bisphosphate => Sedoheptulose 7-phosphate. Reaction R01845. No gene is listed for this step.
11) Sedoheptulose 7-phosphate + D-Glyceraldehyde 3-phosphate <=> D-Ribose 5-phosphate + D-Xylulose 5-phosphate. Reaction R01641. No gene is listed for this step.
12) D-Ribose 5-phosphate <=> D-Ribulose 5-phosphate. Reaction R01056 (SFy_4129), as in step 5 of module M00004.
13) From the product of step 11: D-Xylulose 5-phosphate <=> D-Ribulose 5-phosphate. Reaction R01529 (SFy_4837), as in step 4 of module M00004.
14) D-Ribulose 5-phosphate => D-Ribulose 1,5-bisphosphate. Reaction R01523. No gene is listed for this step.

## Further reactions
  Acetyl-CoA => Malonyl-CoA. ATP + Acetyl-CoA + HCO3- <=> ADP + Orthophosphate + Malonyl-CoA (R00742, EC 6.4.1.2). Catalysed by acetyl-CoA carboxylase, biotin carboxylase subunit: SFy_4701; acetyl-CoA carboxylase carboxyl transferase subunit alpha: SFy_0238; acetyl-CoA carboxylase carboxyl transferase subunit beta: SFy_3399; acetyl-CoA carboxylase biotin carboxyl carrier protein: SFy_4699.
  3-Hydroxypropionyl-CoA => Propenoyl-CoA. 3-Hydroxypropionyl-CoA <=> Propenoyl-CoA + H2O (R03045, EC 4.2.1.17). Catalysed by 3-hydroxyacyl-CoA dehydrogenase / enoyl-CoA hydratase / 3-hydroxybutyryl-CoA epimerase: SFy_3435; 3-hydroxyacyl-CoA dehydrogenase / enoyl-CoA hydratase / 3-hydroxybutyryl-CoA epimerase / enoyl-CoA isomerase: SFy_5595.
  (R)-Methylmalonyl-CoA <=> Succinyl-CoA (R00833, EC 5.4.99.2). Catalysed by methylmalonyl-CoA mutase: SFy_4133.
  Crotonoyl-CoA <=> (S)-3-Hydroxybutanoyl-CoA. (S)-3-Hydroxybutanoyl-CoA <=> Crotonoyl-CoA + H2O (R03026, EC 4.2.1.17). Catalysed by 3-hydroxyacyl-CoA dehydrogenase / enoyl-CoA hydratase / 3-hydroxybutyryl-CoA epimerase: SFy_3435; 3-hydroxyacyl-CoA dehydrogenase / enoyl-CoA hydratase / 3-hydroxybutyryl-CoA epimerase / enoyl-CoA isomerase: SFy_5595.
  (S)-3-Hydroxybutanoyl-CoA <=> Acetoacetyl-CoA. (S)-3-Hydroxybutanoyl-CoA + NAD+ <=> Acetoacetyl-CoA + NADH + H+ (R01975, EC 1.1.1.35). Catalysed by 3-hydroxyacyl-CoA dehydrogenase / enoyl-CoA hydratase / 3-hydroxybutyryl-CoA epimerase: SFy_3435; 3-hydroxyacyl-CoA dehydrogenase / enoyl-CoA hydratase / 3-hydroxybutyryl-CoA epimerase / enoyl-CoA isomerase: SFy_5595.
  Acetoacetyl-CoA <=> Acetyl-CoA. 2 Acetyl-CoA <=> CoA + Acetoacetyl-CoA (R00238, EC 2.3.1.9). Catalysed by acetyl-CoA C-acetyltransferase: SFy_4064.
  Hydrogen peroxide => Oxygen. 2 Hydrogen peroxide <=> Oxygen + 2 H2O (R00009, EC 1.11.1.6). Catalysed by catalase: SFy_2146.
  Glycine => L-Serine. 5,10-Methylenetetrahydrofolate + Glycine + H2O <=> Tetrahydrofolate + L-Serine (R00945, EC 2.1.2.1). Catalysed by glycine hydroxymethyltransferase: SFy_3690.
  (S)-Malate <=> Pyruvate. (S)-Malate + NAD+ <=> Pyruvate + CO2 + NADH + H+ (R00214, EC 1.1.1.38). Catalysed by malate dehydrogenase (oxaloacetate-decarboxylating): SFy_2500.
  Acetate => Acetyl-CoA. ATP + Acetate + CoA <=> AMP + Diphosphate + Acetyl-CoA (R00235, EC 6.2.1.1). Catalysed by acetyl-CoA synthetase: SFy_5932.
  CO2 => Formate. CO2 + Hydrogen <=> Formate (R12754, EC 1.17.98.5). Catalysed by formate dehydrogenase (hydrogenase) / hydrogen-dependent carbon dioxide reductase: SFy_5948.
  10-Formyltetrahydrofolate => 5,10-Methenyltetrahydrofolate. 5,10-Methenyltetrahydrofolate + H2O <=> 10-Formyltetrahydrofolate + H+ (R01655, EC 3.5.4.9). Catalysed by methylenetetrahydrofolate dehydrogenase (NADP+) / methenyltetrahydrofolate cyclohydrolase: SFy_0584.
  5,10-Methenyltetrahydrofolate => 5,10-Methylenetetrahydrofolate. 5,10-Methylenetetrahydrofolate + NADP+ <=> 5,10-Methenyltetrahydrofolate + NADPH (R01220, EC 1.5.1.5). Catalysed by methylenetetrahydrofolate dehydrogenase (NADP+) / methenyltetrahydrofolate cyclohydrolase: SFy_0584.
  5,10-Methylenetetrahydrofolate => 5-Methyltetrahydrofolate. 5-Methyltetrahydrofolate + NAD+ <=> 5,10-Methylenetetrahydrofolate + NADH + H+ (R07168, EC 1.5.1.54). Catalysed by methylenetetrahydrofolate reductase (NADH): SFy_5746.
  2-Dehydro-3-deoxy-D-gluconate => 2-Dehydro-3-deoxy-6-phospho-D-gluconate. ATP + 2-Dehydro-3-deoxy-D-gluconate <=> ADP + 2-Dehydro-3-deoxy-6-phospho-D-gluconate (R01541, EC 2.7.1.45). Catalysed by 2-dehydro-3-deoxygluconokinase: SFy_5058.
  Oxaloacetate => Phosphoenolpyruvate. ATP + Oxaloacetate <=> ADP + Phosphoenolpyruvate + CO2 (R00341, EC 4.1.1.49). Catalysed by phosphoenolpyruvate carboxykinase (ATP): SFy_4864.
  (S)-Malate <=> Pyruvate + CO2. (S)-Malate + NADP+ <=> Pyruvate + CO2 + NADPH + H+ (R00216, EC 1.1.1.40). Catalysed by malate dehydrogenase (oxaloacetate-decarboxylating)(NADP+): SFy_3562.
  D-Ribose 5-phosphate <=> 5-Phospho-alpha-D-ribose 1-diphosphate. ATP + D-Ribose 5-phosphate <=> AMP + 5-Phospho-alpha-D-ribose 1-diphosphate (R01049, EC 2.7.6.1). Catalysed by ribose-phosphate pyrophosphokinase: SFy_1749.
  (Z)-But-2-ene-1,2,3-tricarboxylate <=> (2S,3R)-3-Hydroxybutane-1,2,3-tricarboxylate. (2S,3R)-3-Hydroxybutane-1,2,3-tricarboxylate <=> (Z)-But-2-ene-1,2,3-tricarboxylate + H2O (R04425, EC 4.2.1.99). Catalysed by aconitate hydratase 2 / 2-methylisocitrate dehydratase: SFy_0150; aconitate hydratase A / 2-methylisocitrate dehydratase: SFy_1838.
  Succinate semialdehyde <=> 4-Hydroxybutanoic acid. 4-Hydroxybutanoic acid + NAD+ <=> Succinate semialdehyde + NADH + H+ (R01644, EC 1.1.1.61). Catalysed by 4-hydroxybutyrate dehydrogenase / sulfolactaldehyde 3-reductase: SFy_5649.
  2-Oxoglutarate => Succinyl-CoA. 2-Oxoglutarate + CoA + NAD+ <=> Succinyl-CoA + CO2 + NADH + H+ (R08549, EC 1.2.1.105). Catalysed by 2-oxoglutarate dehydrogenase E1 component: SFy_0763; dihydrolipoyl dehydrogenase: SFy_0144; 2-oxoglutarate dehydrogenase E2 component (dihydrolipoamide succinyltransferase): SFy_0760.
  alpha-D-Glucose 6-phosphate <=> beta-D-Fructose 6-phosphate (R02740, EC 5.3.1.9). Catalysed by glucose-6-phosphate isomerase: SFy_6003.
  L-Serine => Ammonia + Pyruvate. L-Serine <=> Pyruvate + Ammonia (R00220, EC 4.3.1.17, 4.3.1.19). Catalysed by L-serine dehydratase: SFy_3999; threonine dehydratase: SFy_4509, SFy_5497.
  Ammonia => Carbamoyl phosphate. ATP + Ammonia + HCO3- <=> ADP + Carbamoyl phosphate + H2O (R00150, EC 2.7.2.2). Catalysed by carbamate kinase: SFy_0575.
  Formate => CO2. Formate + NAD+ <=> H+ + CO2 + NADH (R00519, EC 1.17.1.9). Catalysed by formate dehydrogenase major subunit: SFy_5674; formate dehydrogenase iron-sulfur subunit: SFy_5671; formate dehydrogenase subunit gamma: SFy_5670.
  D-Gluconic acid => 6-Phospho-D-gluconate. ATP + D-Gluconic acid <=> ADP + 6-Phospho-D-gluconate (R01737, EC 2.7.1.12). Catalysed by gluconokinase: SFy_4921.
  Formaldehyde => Formate. S-Formylglutathione + H2O <=> Formate + Glutathione (R00527, EC 3.1.2.12). Catalysed by S-formylglutathione hydrolase: SFy_3176.

## Modules complete in this genome
  Serine biosynthesis, glycerate-3P => serine (M00020)
  Cysteine biosynthesis, serine => cysteine (M00021)
  Citrate cycle, first carbon oxidation, oxaloacetate => 2-oxoglutarate (M00010)
  Citrate cycle, second carbon oxidation, 2-oxoglutarate => oxaloacetate (M00011)
  Glyoxylate cycle (M00012)
  Glycolysis, core module involving three-carbon compounds (M00002)
  PRPP biosynthesis, ribose-5P => PRPP (M00005)
  Pentose phosphate pathway, oxidative phase, glucose-6P => ribulose-5P (M00006)
  Glycolysis (Embden-Meyerhof pathway), glucose => pyruvate (M00001)
  Pentose phosphate pathway, non-oxidative phase, fructose-6P => ribose-5P (M00007)
  Entner-Doudoroff pathway, glucose-6P => glyceraldehyde-3P + pyruvate (M00008)
  Citrate cycle (TCA cycle, Krebs cycle) (M00009)
  Glycine cleavage system (M00621)
  Phosphate acetyltransferase-acetate kinase pathway, acetyl-CoA => acetate (M00579)
  CAM (Crassulacean acid metabolism), dark (M00168)
  Pyruvate oxidation, pyruvate => acetyl-CoA (M00307)
